Transport [erm, gm] in Saccharomyces cerevisiae S288C
Subsystem of The Consensus Genome-Scale Metabolic Model of Yeast (hongzhonglu/digital_cell_course), a genome-scale metabolic model of Saccharomyces cerevisiae S288C. It holds 32 reactions and 2 genes.

- diglyceride (1-16:0, 2-16:1) [endoplasmic reticulum membrane] ⇌ diglyceride (1-16:0, 2-16:1) [Golgi membrane]. diglyceride (1-16:0, 2-16:1) transport, ER membrane-Golgi membrane, no gene assigned.
- diglyceride (1-16:1, 2-16:1) [endoplasmic reticulum membrane] ⇌ diglyceride (1-16:1, 2-16:1) [Golgi membrane]. diglyceride (1-16:1, 2-16:1) transport, ER membrane-Golgi membrane, no gene assigned.
- diglyceride (1-18:0, 2-16:1) [endoplasmic reticulum membrane] ⇌ diglyceride (1-18:0, 2-16:1) [Golgi membrane]. diglyceride (1-18:0, 2-16:1) transport, ER membrane-Golgi membrane, no gene assigned.
- diglyceride (1-18:1, 2-16:1) [endoplasmic reticulum membrane] ⇌ diglyceride (1-18:1, 2-16:1) [Golgi membrane]. diglyceride (1-18:1, 2-16:1) transport, ER membrane-Golgi membrane, no gene assigned.
- diglyceride (1-16:0, 2-18:1) [endoplasmic reticulum membrane] ⇌ diglyceride (1-16:0, 2-18:1) [Golgi membrane]. diglyceride (1-16:0, 2-18:1) transport, ER membrane-Golgi membrane, no gene assigned.
- diglyceride (1-16:1, 2-18:1) [endoplasmic reticulum membrane] ⇌ diglyceride (1-16:1, 2-18:1) [Golgi membrane]. diglyceride (1-16:1, 2-18:1) transport, ER membrane-Golgi membrane, no gene assigned.
- diglyceride (1-18:0, 2-18:1) [endoplasmic reticulum membrane] ⇌ diglyceride (1-18:0, 2-18:1) [Golgi membrane]. diglyceride (1-18:0, 2-18:1) transport, ER membrane-Golgi membrane, no gene assigned.
- diglyceride (1-18:1, 2-18:1) [endoplasmic reticulum membrane] ⇌ diglyceride (1-18:1, 2-18:1) [Golgi membrane]. diglyceride (1-18:1, 2-18:1) transport, ER membrane-Golgi membrane, no gene assigned.
- phosphatidate (1-16:0, 2-16:1) [endoplasmic reticulum membrane] ⇌ phosphatidate (1-16:0, 2-16:1) [Golgi membrane]. phosphatidate (1-16:0, 2-16:1) transport, ER membrane-Golgi membrane, no gene assigned.
- phosphatidate (1-16:1, 2-16:1) [endoplasmic reticulum membrane] ⇌ phosphatidate (1-16:1, 2-16:1) [Golgi membrane]. phosphatidate (1-16:1, 2-16:1) transport, ER membrane-Golgi membrane, no gene assigned.
- phosphatidate (1-18:0, 2-16:1) [endoplasmic reticulum membrane] ⇌ phosphatidate (1-18:0, 2-16:1) [Golgi membrane]. phosphatidate (1-18:0, 2-16:1) transport, ER membrane-Golgi membrane, no gene assigned.
- phosphatidate (1-18:1, 2-16:1) [endoplasmic reticulum membrane] ⇌ phosphatidate (1-18:1, 2-16:1) [Golgi membrane]. phosphatidate (1-18:1, 2-16:1) transport, ER membrane-Golgi membrane, no gene assigned.
- phosphatidate (1-16:0, 2-18:1) [endoplasmic reticulum membrane] ⇌ phosphatidate (1-16:0, 2-18:1) [Golgi membrane]. phosphatidate (1-16:0, 2-18:1) transport, ER membrane-Golgi membrane, no gene assigned.
- phosphatidate (1-16:1, 2-18:1) [endoplasmic reticulum membrane] ⇌ phosphatidate (1-16:1, 2-18:1) [Golgi membrane]. phosphatidate (1-16:1, 2-18:1) transport, ER membrane-Golgi membrane, no gene assigned.
- phosphatidate (1-18:0, 2-18:1) [endoplasmic reticulum membrane] ⇌ phosphatidate (1-18:0, 2-18:1) [Golgi membrane]. phosphatidate (1-18:0, 2-18:1) transport, ER membrane-Golgi membrane, no gene assigned.
- phosphatidate (1-18:1, 2-18:1) [endoplasmic reticulum membrane] ⇌ phosphatidate (1-18:1, 2-18:1) [Golgi membrane]. phosphatidate (1-18:1, 2-18:1) transport, ER membrane-Golgi membrane, no gene assigned.
- 1-phosphatidyl-1D-myo-inositol (1-16:0, 2-16:1) [endoplasmic reticulum membrane] ⇌ 1-phosphatidyl-1D-myo-inositol (1-16:0, 2-16:1) [Golgi membrane]. 1-phosphatidyl-1D-myo-inositol (1-16:0, 2-16:1) transport, ER membrane-Golgi membrane, no gene assigned.
- 1-phosphatidyl-1D-myo-inositol (1-16:1, 2-16:1) [endoplasmic reticulum membrane] ⇌ 1-phosphatidyl-1D-myo-inositol (1-16:1, 2-16:1) [Golgi membrane]. 1-phosphatidyl-1D-myo-inositol (1-16:1, 2-16:1) transport, ER membrane-Golgi membrane, no gene assigned.
- 1-phosphatidyl-1D-myo-inositol (1-18:0, 2-16:1) [endoplasmic reticulum membrane] ⇌ 1-phosphatidyl-1D-myo-inositol (1-18:0, 2-16:1) [Golgi membrane]. 1-phosphatidyl-1D-myo-inositol (1-18:0, 2-16:1) transport, ER membrane-Golgi membrane, no gene assigned.
- 1-phosphatidyl-1D-myo-inositol (1-18:1, 2-16:1) [endoplasmic reticulum membrane] ⇌ 1-phosphatidyl-1D-myo-inositol (1-18:1, 2-16:1) [Golgi membrane]. 1-phosphatidyl-1D-myo-inositol (1-18:1, 2-16:1) transport, ER membrane-Golgi membrane, no gene assigned.
- 1-phosphatidyl-1D-myo-inositol (1-16:0, 2-18:1) [endoplasmic reticulum membrane] ⇌ 1-phosphatidyl-1D-myo-inositol (1-16:0, 2-18:1) [Golgi membrane]. 1-phosphatidyl-1D-myo-inositol (1-16:0, 2-18:1) transport, ER membrane-Golgi membrane, no gene assigned.
- 1-phosphatidyl-1D-myo-inositol (1-16:1, 2-18:1) [endoplasmic reticulum membrane] ⇌ 1-phosphatidyl-1D-myo-inositol (1-16:1, 2-18:1) [Golgi membrane]. 1-phosphatidyl-1D-myo-inositol (1-16:1, 2-18:1) transport, ER membrane-Golgi membrane, no gene assigned.
- 1-phosphatidyl-1D-myo-inositol (1-18:0, 2-18:1) [endoplasmic reticulum membrane] ⇌ 1-phosphatidyl-1D-myo-inositol (1-18:0, 2-18:1) [Golgi membrane]. 1-phosphatidyl-1D-myo-inositol (1-18:0, 2-18:1) transport, ER membrane-Golgi membrane, no gene assigned.
- 1-phosphatidyl-1D-myo-inositol (1-18:1, 2-18:1) [endoplasmic reticulum membrane] ⇌ 1-phosphatidyl-1D-myo-inositol (1-18:1, 2-18:1) [Golgi membrane]. 1-phosphatidyl-1D-myo-inositol (1-18:1, 2-18:1) transport, ER membrane-Golgi membrane, no gene assigned.
- phosphatidyl-L-serine (1-16:0, 2-16:1) [endoplasmic reticulum membrane] ⇌ phosphatidyl-L-serine (1-16:0, 2-16:1) [Golgi membrane]. phosphatidyl-L-serine (1-16:0, 2-16:1) transport, ER membrane-Golgi membrane, encoded by NEO1 or DNF3.
- phosphatidyl-L-serine (1-16:1, 2-16:1) [endoplasmic reticulum membrane] ⇌ phosphatidyl-L-serine (1-16:1, 2-16:1) [Golgi membrane]. phosphatidyl-L-serine (1-16:1, 2-16:1) transport, ER membrane-Golgi membrane, encoded by NEO1 or DNF3.
- phosphatidyl-L-serine (1-18:0, 2-16:1) [endoplasmic reticulum membrane] ⇌ phosphatidyl-L-serine (1-18:0, 2-16:1) [Golgi membrane]. phosphatidyl-L-serine (1-18:0, 2-16:1) transport, ER membrane-Golgi membrane, encoded by NEO1 or DNF3.
- phosphatidyl-L-serine (1-18:1, 2-16:1) [endoplasmic reticulum membrane] ⇌ phosphatidyl-L-serine (1-18:1, 2-16:1) [Golgi membrane]. phosphatidyl-L-serine (1-18:1, 2-16:1) transport, ER membrane-Golgi membrane, encoded by NEO1 or DNF3.
- phosphatidyl-L-serine (1-16:0, 2-18:1) [endoplasmic reticulum membrane] ⇌ phosphatidyl-L-serine (1-16:0, 2-18:1) [Golgi membrane]. phosphatidyl-L-serine (1-16:0, 2-18:1) transport, ER membrane-Golgi membrane, encoded by NEO1 or DNF3.
- phosphatidyl-L-serine (1-16:1, 2-18:1) [endoplasmic reticulum membrane] ⇌ phosphatidyl-L-serine (1-16:1, 2-18:1) [Golgi membrane]. phosphatidyl-L-serine (1-16:1, 2-18:1) transport, ER membrane-Golgi membrane, encoded by NEO1 or DNF3.
- phosphatidyl-L-serine (1-18:0, 2-18:1) [endoplasmic reticulum membrane] ⇌ phosphatidyl-L-serine (1-18:0, 2-18:1) [Golgi membrane]. phosphatidyl-L-serine (1-18:0, 2-18:1) transport, ER membrane-Golgi membrane, encoded by NEO1 or DNF3.
- phosphatidyl-L-serine (1-18:1, 2-18:1) [endoplasmic reticulum membrane] ⇌ phosphatidyl-L-serine (1-18:1, 2-18:1) [Golgi membrane]. phosphatidyl-L-serine (1-18:1, 2-18:1) transport, ER membrane-Golgi membrane, encoded by NEO1 or DNF3.